AraRoot (ssbio/AraRoot): Citrate cycle (TCA cycle)
Organism: Arabidopsis thaliana
21 reactions and 23 genes.
The model file names no subsystems; reactions are grouped by the subsystem or pathway that their identifiers have in BiGG, VMH, KEGG or MetaCyc, so a group may be only a fragment of its pathway.

- NAD + L-Malate <-> H+ + NADH + Oxaloacetate in the cytosol. (S)-malate:NAD+ oxidoreductase, no gene assigned.
- Oxaloacetate + H2O + Acetyl-CoA -> CoA + Citrate in the cytosol. Citrate oxaloacetate-lyase ((pro-3S)-CH2COO- -> acetyl-CoA), encoded by CSY3 [AT2G42790] or ATCS [AT2G44350] or CSY1 [AT3G58740] or CSY2 [AT3G58750] or CSY5 [AT3G60100].
- Citrate -> H2O + cis-Aconitate in the cytosol. citrate hydro-lyase, encoded by ACO3 [AT2G05710] or ACO2 [AT4G26970] or ACO1 [AT4G35830].
- NAD + L-Malate <-> H+ + NADH + Oxaloacetate in the compartment p. (S)-malate:NAD+ oxidoreductase, no gene assigned.
- NAD + L-Malate <-> H+ + NADH + Oxaloacetate in the compartment x. (S)-malate:NAD+ oxidoreductase, no gene assigned.
- Oxaloacetate + H2O + Acetyl-CoA -> CoA + Citrate in the compartment x. Citrate oxaloacetate-lyase ((pro-3S)-CH2COO- -> acetyl-CoA), encoded by CSY3 [AT2G42790] or ATCS [AT2G44350] or CSY1 [AT3G58740] or CSY2 [AT3G58750] or CSY5 [AT3G60100].
- CoA + Citrate <-> Oxaloacetate + H2O + Acetyl-CoA in the mitochondrion. Citrate oxaloacetate-lyase ((pro-3S)-CH2COO- -> acetyl-CoA), encoded by CSY3 [AT2G42790] or ATCS [AT2G44350] or CSY1 [AT3G58740] or CSY2 [AT3G58750] or CSY5 [AT3G60100].
- NAD + L-Malate <-> H+ + NADH + Oxaloacetate in the mitochondrion. (S)-malate:NAD+ oxidoreductase, no gene assigned.
- CoA + Citrate + ATP -> Oxaloacetate + Acetyl-CoA + Phosphate + ADP in the mitochondrion. ATP:citrate oxaloacetate-lyase ((pro-3S)-CH2COO- ->acetyl-CoA), encoded by ACLA-3 [AT1G09430] or ACLA-1 [AT1G10670] or ACLA-2 [AT1G60810] or ACLB-1 [AT3G06650] or ACLB-2 [AT5G49460].
- NAD + D-threo-Isocitric acid -> H+ + NADH + CO2 + 2-Oxoglutarate in the mitochondrion. Isocitrate:NAD+ oxidoreductase (decarboxylating), no gene assigned.
- TPP + 2-Oxoglutarate -> CO2 + 3-Carboxy-1-hydroxypropyl-ThPP in the mitochondrion. 2-Oxoglutarate:Thiamin diphosphate 2-oxidoreductase(decarboxylating, no gene assigned.
- Enzyme N6-(lipoyl)lysine + 3-Carboxy-1-hydroxypropyl-ThPP -> TPP + S-Succinyldihydrolipoamide-E in the mitochondrion. 3-Carboxy-1-hydroxypropyl-ThPP:lipoamde, encoded by AT3G55410 or AT5G65750.
- Dihydrolipoamide-E + Succinyl-CoA <-> S-Succinyldihydrolipoamide-E + CoA in the mitochondrion. succinyl-CoA:enzyme N6-(dihydrolipoyl)lysine S-succinyltransferase, encoded by AT4G26910 or AT5G55070.
- Citrate -> H2O + cis-Aconitate in the mitochondrion. citrate hydro-lyase, encoded by ACO3 [AT2G05710] or ACO2 [AT4G26970] or ACO1 [AT4G35830].
- D-threo-Isocitric acid <-> cis-Aconitate + H2O in the mitochondrion. isocitrate hydro-lyase, no gene assigned.
- NADP + D-threo-Isocitric acid <-> H+ + NADPH + Oxalosuccinate in the mitochondrion. Isocitrate:NADP+ oxidoreductase (decarboxylating), no gene assigned.
- Oxalosuccinate -> CO2 + 2-Oxoglutarate in the mitochondrion. Oxalosuccinate:NADP+ oxidoreductase (decarboxylating), encoded by ICDH [AT1G54340] or cICDH [AT1G65930] or AT5G14590.
- Succinyl-CoA + Phosphate + ADP -> CoA + Succinate + ATP in the mitochondrion. Succinate:CoA ligase (ADP-forming), no gene assigned.
- CoA + Succinate + GTP <-> Succinyl-CoA + Phosphate + GDP in the mitochondrion. Succinate:CoA ligase (GDP-forming), encoded by AT2G20420 or AT5G08300 or AT5G23250.
- Q [compartment i] + Succinate [mitochondrion] -> QH2 [compartment i] + Fumarate [mitochondrion]. Succinate:ubiquinone oxidoreductase, no gene assigned.
- H2O + Fumarate -> L-Malate in the mitochondrion. (S)-Malate hydro-lyase, no gene assigned.

Genes: ICDH, cICDH, AT5G14590, CSY3, ATCS, CSY1, CSY2, CSY5, ACLA-3, ACLA-1, ACLA-2, ACLB-1, ACLB-2, AT2G20420, AT5G08300, AT5G23250, ACO3, ACO2, ACO1, AT4G26910, AT5G55070, AT3G55410, AT5G65750